GCM_P1_P3 (itsamit/GCM): Reactions with no subsystem (part 3 of 4)
Organism: an organism or community that the file does not name
640 reactions and 469 genes.

- Myristoyl-ACP + CoA <-> Myristoyl-CoA + ACP in the c0csp. Acyl carrier protein acetyltransferase, encoded by fig|6666666.1000126.peg.1327.
- Octodecanoyl-ACP + CoA + H+ <-> strcoa + ACP in the c0csp. stearyl-ACP:[acyl-carrier-protein] transferase (EC 2.3.1.3), encoded by fig|6666666.1000126.peg.1327.
- CoA + 2 H+ + 13-methyl-tetra-decanoyl-ACP <-> fa3coa + ACP in the c0csp. 13-methyl-tetra-decanoyl-ACP:[acyl-carrier-protein] transferase (EC 2.3.1.0), encoded by fig|6666666.1000126.peg.1327.
- 2-Methylbutyryl-CoA + ACP <-> 2-methylbutyryl-ACP + CoA + H+ in the c0csp. 2-methylbutanoyl-CoA:[acyl-carrier-protein] transferase (EC 2.3.1.0), encoded by fig|6666666.1000126.peg.1327.
- Malonyl-acyl-carrierprotein- + 2-methylbutyryl-ACP -> 4-methyl-3-oxo-hexanoyl-ACP + CO2 + ACP in the c0csp. 4-methyl-3-oxo-hexanoyl-ACP:malonyl-[acyl-carrier-protein] C-acyltransferase (decarboxylating) (EC 2.3.1.0), encoded by fig|6666666.1000126.peg.1328 and fig|6666666.1000126.peg.1330.
- Isobutyryl-CoA + ACP <-> isobutyryl-ACP + CoA + H+ in the c0csp. 2-methylpropionyl-CoA:[acyl-carrier-protein] transferase (EC 2.3.1.0), encoded by fig|6666666.1000126.peg.1327.
- Malonyl-acyl-carrierprotein- + isobutyryl-ACP -> CO2 + ACP + 4-methyl-3-oxo-pentanoyl-ACP in the c0csp. 2-methylpropionyl-ACP:malonyl-[acyl-carrier-protein] C-acyltransferase (decarboxylating) (EC 2.3.1.0), encoded by fig|6666666.1000126.peg.1328 and fig|6666666.1000126.peg.1330.
- 14-methyl-hexa-decanoyl-ACP + CoA + 2 H+ <-> fa12coa + ACP in the c0csp. 14-methyl-hexa-decanoyl-ACP:[acyl-carrier-protein] transferase (EC 2.3.1.0), encoded by fig|6666666.1000126.peg.1327.
- 1-anteisoheptadecanoyl-sn-glycerol 3-phosphate + fa12coa -> 1,2-dianteisoheptadecanoyl-sn-glycerol 3-phosphate + CoA + H+ in the c0csp. anteisoheptadecanoyl-1-acylglycerol-3-phosphate O-acyltransferase (EC 2.3.1.51), encoded by unknown gene.
- 1,2-dianteisoheptadecanoyl-sn-glycerol 3-phosphate + CTP <-> CDP-1,2-dianteisoheptadecanoylglycerol + PPi + H+ in the c0csp. anteisoheptadecanoyl-phosphatidate cytidylyltransferase (EC 2.7.7.41), encoded by fig|6666666.1000126.peg.581.
- Glycerol-3-phosphate + CDP-1,2-dianteisoheptadecanoylglycerol <-> Dianteisoheptadecanoylphosphatidylglycerophosphate + CMP in the c0csp. anteisoheptadecanoyl-CDPdiacylglycerol:sn-glycerol-3-phosphate 3-phosphatidyltransferase (EC 2.7.8.5), encoded by fig|6666666.1000126.peg.622.
- H2O + Dianteisoheptadecanoylphosphatidylglycerophosphate -> Dianteisoheptadecanoylphosphatidylglycerol + Phosphate + H+ in the c0csp. anteisoheptadecanoyl-Phosphatidylglycerophosphate phosphohydrolase (EC 3.1.3.27), encoded by unknown gene.
- 2 Dianteisoheptadecanoylphosphatidylglycerol -> Anteisoheptadecanoylcardiolipin (B. + Glycerol in the c0csp. anteisoheptadecanoyl-cardiolipin synthase, encoded by unknown gene.
- CDP-1,2-dianteisoheptadecanoylglycerol + L-Serine -> Dianteisoheptadecanoylphosphatidylserine + CMP + 2 H+ in the c0csp. anteisoheptadecanoyl-CDPdiacylglycerol-serine O-phosphatidyltransferase (EC 2.7.8.8), encoded by unknown gene.
- Dianteisoheptadecanoylphosphatidylserine + 2 H+ -> Dianteisoheptadecanoylphosphatidylethanolamine + CO2 in the c0csp. anteisoheptadecanoyl-phosphatidylserine decarboxylase (EC 4.1.1.65), encoded by unknown gene.
- Glycerol-3-phosphate + fa12coa -> 1-anteisoheptadecanoyl-sn-glycerol 3-phosphate + CoA in the c0csp. anteisoheptadecanoyl-glycerol-3-phosphate O-acyltransferase (EC 2.3.1.15), encoded by unknown gene.
- CoA + 2 H+ + 12-methyl-tetra-decanoyl-ACP <-> fa4coa + ACP in the c0csp. 12-methyl-tetra-decanoyl-ACP:[acyl-carrier-protein] transferase (EC 2.3.1.0), encoded by fig|6666666.1000126.peg.1327.
- CoA + 2 H+ + 12-methyl-tridecanoyl-ACP <-> fa1coa + ACP in the c0csp. 12-methyl-tridecanoyl-ACP:[acyl-carrier-protein] transferase (EC 2.3.1.0), encoded by fig|6666666.1000126.peg.1327.
- CoA + 2 H+ + 15-methyl-hexa-decanoyl-ACP <-> fa11coa + ACP in the c0csp. 15-methyl-hexa-decanoyl-ACP:[acyl-carrier-protein] transferase (EC 2.3.1.0), encoded by fig|6666666.1000126.peg.1327.
- 1-isoheptadecanoyl-sn-glycerol 3-phosphate + fa11coa -> H+ + CoA + 1,2-diisoheptadecanoyl-sn-glycerol 3-phosphate in the c0csp. isoheptadecanoyl-1-acylglycerol-3-phosphate O-acyltransferase (EC 2.3.1.51), encoded by unknown gene.
- 1,2-diisoheptadecanoyl-sn-glycerol 3-phosphate + CTP <-> PPi + H+ + CDP-1,2-diisoheptadecanoylglycerol in the c0csp. isoheptadecanoyl-phosphatidate cytidylyltransferase (EC 2.7.7.41), encoded by fig|6666666.1000126.peg.581.
- CDP-1,2-diisoheptadecanoylglycerol + Glycerol-3-phosphate <-> Diisoheptadecanoylphosphatidylglycerophosphate + CMP in the c0csp. isoheptadecanoyl-CDPdiacylglycerol:sn-glycerol-3-phosphate 3-phosphatidyltransferase (EC 2.7.8.5), encoded by fig|6666666.1000126.peg.622.
- H2O + Diisoheptadecanoylphosphatidylglycerophosphate -> Diisoheptadecanoylphosphatidylglycerol + Phosphate + H+ in the c0csp. isoheptadecanoyl-Phosphatidylglycerophosphate phosphohydrolase (EC 3.1.3.27), encoded by unknown gene.
- 2 Diisoheptadecanoylphosphatidylglycerol -> Isoheptadecanoylcardiolipin (B. + Glycerol in the c0csp. isoheptadecanoyl-cardiolipin synthase, encoded by unknown gene.
- CDP-1,2-diisoheptadecanoylglycerol + L-Serine -> Diisoheptadecanoylphosphatidylserine + CMP + 2 H+ in the c0csp. isoheptadecanoyl-CDPdiacylglycerol-serine O-phosphatidyltransferase (EC 2.7.8.8), encoded by unknown gene.
- Diisoheptadecanoylphosphatidylserine + 2 H+ -> Diisoheptadecanoylphosphatidylethanolamine + CO2 in the c0csp. isoheptadecanoyl-phosphatidylserine decarboxylase (EC 4.1.1.65), encoded by unknown gene.
- fa11coa + Glycerol-3-phosphate -> CoA + 1-isoheptadecanoyl-sn-glycerol 3-phosphate in the c0csp. isoheptadecanoyl-glycerol-3-phosphate O-acyltransferase (EC 2.3.1.15), encoded by unknown gene.
- Isovaleryl-CoA + ACP <-> CoA + H+ + isovaleryl-ACP in the c0csp. 3-methylbutanoyl-CoA:[acyl-carrier-protein] transferase (EC 2.3.1.0), encoded by fig|6666666.1000126.peg.1327.
- isovaleryl-ACP + Malonyl-acyl-carrierprotein- -> CO2 + ACP + 5-methyl-3-oxo-hexanoyl-ACP in the c0csp. 3-methylbutanoyl-ACP:malonyl-[acyl-carrier-protein] C-acyltransferase (decarboxylating) (EC 2.3.1.0), encoded by fig|6666666.1000126.peg.1330 and fig|6666666.1000126.peg.1328.
- 2 NADP + ACP + CO2 + Myristoyl-ACP + H2O -> Dodecanoyl-ACP + Malonyl-acyl-carrierprotein- + 2 NADPH + 2 H+ in the c0csp. fatty-acyl-ACP synthase (n-C14:0ACP), mitochondrial, encoded by unknown gene.
- Malonyl-acyl-carrierprotein- + 7-methyl-octanoyl-ACP -> CO2 + 9-methyl-3-oxo-decanoyl-ACP + ACP in the c0csp. 7-methyl-octanoyl-ACP:malonyl-[acyl-carrier-protein] C-acyltransferase (decarboxylating) (EC 2.3.1.0), encoded by fig|6666666.1000126.peg.1330 and fig|6666666.1000126.peg.1328.
- NADPH + H+ + 9-methyl-3-oxo-decanoyl-ACP <-> 9-methyl-3-hydroxy-decanoyl-ACP + NADP in the c0csp. 9-methyl-3-oxo-decanoyl-ACP:NADP+ oxidoreductase (EC 1.1.1.0), encoded by fig|6666666.1000126.peg.1988.
- 9-methyl-3-hydroxy-decanoyl-ACP -> H2O + 9-methyl-trans-dec-2-enoyl-ACP in the c0csp. 9-methyl-3-hydroxy-decanoyl-ACP hydro-lyase (EC 4.2.1.0), encoded by unknown gene.
- 9-methyl-trans-dec-2-enoyl-ACP + NADH + H+ -> NAD + 9-methyl-decanoyl-ACP in the c0csp. 9-methyl-trans-dec-2-enoyl-ACP:NAD+ oxidoreductase (A-specific) (EC 1.3.1.0), encoded by fig|6666666.1000126.peg.783.
- 9-methyl-decanoyl-ACP + Malonyl-acyl-carrierprotein- -> 11-methyl-3-oxo-dodecanoyl-ACP + CO2 + ACP in the c0csp. 9-methyl-decanoyl-ACP:malonyl-[acyl-carrier-protein] C-acyltransferase (decarboxylating) (EC 2.3.1.0), encoded by fig|6666666.1000126.peg.1330 and fig|6666666.1000126.peg.1328.
- NADPH + H+ + 11-methyl-3-oxo-dodecanoyl-ACP <-> 11-methyl-3-hydroxy-dodecanoyl-ACP + NADP in the c0csp. 11-methyl-3-oxo-dodecanoyl-ACP:NADP+ oxidoreductase (EC 1.1.1.0), encoded by fig|6666666.1000126.peg.1988.
- 11-methyl-3-hydroxy-dodecanoyl-ACP -> H2O + 11-methyl-trans-dodec-2-enoyl-ACP in the c0csp. 11-methyl-3-hydroxy-dodecanoyl-ACP hydro-lyase (EC 4.2.1.0), encoded by unknown gene.
- 11-methyl-trans-dodec-2-enoyl-ACP + NADH + H+ -> NAD + 11-methyl-dodecanoyl-ACP in the c0csp. 11-methyl-trans-dodec-2-enoyl-ACP:NAD+ oxidoreductase (A-specific) (EC 1.3.1.0), encoded by fig|6666666.1000126.peg.783.
- 11-methyl-dodecanoyl-ACP + Malonyl-acyl-carrierprotein- -> 13-methyl-3-oxo-tetra-decanoyl-ACP + CO2 + ACP in the c0csp. 11-methyl-dodecanoyl-ACP:malonyl-[acyl-carrier-protein] C-acyltransferase (decarboxylating) (EC 2.3.1.0), encoded by fig|6666666.1000126.peg.1328 and fig|6666666.1000126.peg.1330.
- NADPH + H+ + 13-methyl-3-oxo-tetra-decanoyl-ACP <-> 13-methyl-3-hydroxy-tetra-decanoyl-ACP + NADP in the c0csp. 13-methyl-3-oxo-tetra-decanoyl-ACP:NADP+ oxidoreductase (EC 1.1.1.0), encoded by fig|6666666.1000126.peg.1988.
- 13-methyl-3-hydroxy-tetra-decanoyl-ACP -> 13-methyl-trans-tetra-dec-2-enoyl-ACP + H2O in the c0csp. 13-methyl-3-hydroxy-tetra-decanoyl-ACP hydro-lyase (EC 4.2.1.0), encoded by unknown gene.
- 13-methyl-trans-tetra-dec-2-enoyl-ACP + NADH + H+ -> NAD + 13-methyl-tetra-decanoyl-ACP in the c0csp. 13-methyl-trans-tetra-dec-2-enoyl-ACP:NAD+ oxidoreductase (A-specific) (EC 1.3.1.0), encoded by fig|6666666.1000126.peg.783.
- 13-methyl-tetra-decanoyl-ACP + Malonyl-acyl-carrierprotein- -> 15-methyl-3-oxo-hexa-decanoyl-ACP + CO2 + ACP in the c0csp. 13-methyl-tetra-decanoyl-ACP:malonyl-[acyl-carrier-protein] C-acyltransferase (decarboxylating) (EC 2.3.1.0), encoded by fig|6666666.1000126.peg.1330 and fig|6666666.1000126.peg.1328.
- NADPH + H+ + 15-methyl-3-oxo-hexa-decanoyl-ACP <-> 15-methyl-3-hydroxy-hexa-decanoyl-ACP + NADP in the c0csp. 15-methyl-3-oxo-hexa-decanoyl-ACP:NADP+ oxidoreductase (EC 1.1.1.0), encoded by fig|6666666.1000126.peg.1988.
- 15-methyl-3-hydroxy-hexa-decanoyl-ACP -> 15-methyl-trans-hexa-dec-2-enoyl-ACP + H2O in the c0csp. 15-methyl-3-hydroxy-hexa-decanoyl-ACP hydro-lyase (EC 4.2.1.0), encoded by unknown gene.
- 15-methyl-trans-hexa-dec-2-enoyl-ACP + NADH + H+ -> 15-methyl-hexa-decanoyl-ACP + NAD in the c0csp. 15-methyl-trans-hexa-dec-2-enoyl-ACP:NAD+ oxidoreductase (A-specific) (EC 1.3.1.0), encoded by fig|6666666.1000126.peg.783.
- 6-methyl-octanoyl-ACP + Malonyl-acyl-carrierprotein- -> 8-methyl-3-oxo-decanoyl-ACP + CO2 + ACP in the c0csp. 6-methyl-octanoyl-ACP:malonyl-[acyl-carrier-protein] C-acyltransferase (decarboxylating) (EC 2.3.1.0), encoded by fig|6666666.1000126.peg.1328 and fig|6666666.1000126.peg.1330.
- NADPH + H+ + 8-methyl-3-oxo-decanoyl-ACP <-> 8-methyl-3-hydroxy-decanoyl-ACP + NADP in the c0csp. 8-methyl-3-oxo-decanoyl-ACP:NADP+ oxidoreductase (EC 1.1.1.0), encoded by fig|6666666.1000126.peg.1988.
- 8-methyl-3-hydroxy-decanoyl-ACP -> H2O + 8-methyl-trans-dec-2-enoyl-ACP in the c0csp. 8-methyl-3-hydroxy-decanoyl-ACP hydro-lyase (EC 4.2.1.0), encoded by unknown gene.
- 8-methyl-trans-dec-2-enoyl-ACP + NADH + H+ -> 8-methyl-decanoyl-ACP + NAD in the c0csp. 8-methyl-trans-dec-2-enoyl-ACP:NAD+ oxidoreductase (A-specific) (EC 1.3.1.0), encoded by fig|6666666.1000126.peg.783.
- Malonyl-acyl-carrierprotein- + 8-methyl-decanoyl-ACP -> 10-methyl-3-oxo-dodecanoyl-ACP + CO2 + ACP in the c0csp. 8-methyl-decanoyl-ACP:malonyl-[acyl-carrier-protein] C-acyltransferase (decarboxylating) (EC 2.3.1.0), encoded by fig|6666666.1000126.peg.1330 and fig|6666666.1000126.peg.1328.
- NADPH + H+ + 10-methyl-3-oxo-dodecanoyl-ACP <-> 10-methyl-3-hydroxy-dodecanoyl-ACP + NADP in the c0csp. 10-methyl-3-oxo-dodecanoyl-ACP:NADP+ oxidoreductase (EC 1.1.1.0), encoded by fig|6666666.1000126.peg.1988.
- 10-methyl-3-hydroxy-dodecanoyl-ACP -> H2O + 10-methyl-trans-dodec-2-enoyl-ACP in the c0csp. 10-methyl-3-hydroxy-dodecanoyl-ACP hydro-lyase (EC 4.2.1.0), encoded by unknown gene.
- 10-methyl-trans-dodec-2-enoyl-ACP + NADH + H+ -> 10-methyl-dodecanoyl-ACP + NAD in the c0csp. 10-methyl-trans-dodec-2-enoyl-ACP:NAD+ oxidoreductase (A-specific) (EC 1.3.1.0), encoded by fig|6666666.1000126.peg.783.
- Malonyl-acyl-carrierprotein- + 10-methyl-dodecanoyl-ACP -> CO2 + ACP + 12-methyl-3-oxo-tetra-decanoyl-ACP in the c0csp. 10-methyl-dodecanoyl-ACP:malonyl-[acyl-carrier-protein] C-acyltransferase (decarboxylating) (EC 2.3.1.0), encoded by fig|6666666.1000126.peg.1330 and fig|6666666.1000126.peg.1328.
- 12-methyl-3-oxo-tetra-decanoyl-ACP + NADPH + H+ <-> 12-methyl-3-hydroxy-tetra-decanoyl-ACP + NADP in the c0csp. 12-methyl-3-oxo-tetra-decanoyl-ACP:NADP+ oxidoreductase (EC 1.1.1.0), encoded by fig|6666666.1000126.peg.1988.
- 12-methyl-3-hydroxy-tetra-decanoyl-ACP -> 12-methyl-trans-tetra-dec-2-enoyl-ACP + H2O in the c0csp. 12-methyl-3-hydroxy-tetra-decanoyl-ACP hydro-lyase (EC 4.2.1.0), encoded by unknown gene.
- 12-methyl-trans-tetra-dec-2-enoyl-ACP + NADH + H+ -> 12-methyl-tetra-decanoyl-ACP + NAD in the c0csp. 12-methyl-trans-tetra-dec-2-enoyl-ACP:NAD+ oxidoreductase (A-specific) (EC 1.3.1.0), encoded by fig|6666666.1000126.peg.783.
- Malonyl-acyl-carrierprotein- + 12-methyl-tetra-decanoyl-ACP -> CO2 + ACP + 14-methyl-3-oxo-hexa-decanoyl-ACP in the c0csp. 12-methyl-tetra-decanoyl-ACP:malonyl-[acyl-carrier-protein] C-acyltransferase (decarboxylating) (EC 2.3.1.0), encoded by fig|6666666.1000126.peg.1330 and fig|6666666.1000126.peg.1328.
- 14-methyl-3-oxo-hexa-decanoyl-ACP + NADPH + H+ <-> 14-methyl-3-hydroxy-hexa-decanoyl-ACP + NADP in the c0csp. 14-methyl-3-oxo-hexa-decanoyl-ACP:NADP+ oxidoreductase (EC 1.1.1.0), encoded by fig|6666666.1000126.peg.1988.
- 14-methyl-3-hydroxy-hexa-decanoyl-ACP -> H2O + 14-methyl-trans-hexa-dec-2-enoyl-ACP in the c0csp. 14-methyl-3-hydroxy-hexa-decanoyl-ACP hydro-lyase (EC 4.2.1.0), encoded by unknown gene.
- 14-methyl-trans-hexa-dec-2-enoyl-ACP + NADH + H+ -> NAD + 14-methyl-hexa-decanoyl-ACP in the c0csp. 14-methyl-trans-hexa-dec-2-enoyl-ACP:NAD+ oxidoreductase (A-specific) (EC 1.3.1.0), encoded by fig|6666666.1000126.peg.783.
- 4-methyl-pentanoyl-ACP + Malonyl-acyl-carrierprotein- -> 6-methyl-3-oxo-heptanoyl-ACP + CO2 + ACP in the c0csp. 4-methyl-pentanoyl-ACP:malonyl-[acyl-carrier-protein] C-acyltransferase (decarboxylating) (EC 2.3.1.0), encoded by fig|6666666.1000126.peg.1330 and fig|6666666.1000126.peg.1328.
- NADPH + H+ + 6-methyl-3-oxo-heptanoyl-ACP <-> 6-methyl-3-hydroxy-heptanoyl-ACP + NADP in the c0csp. 6-methyl-3-oxo-heptanoyl-ACP:NADP+ oxidoreductase (EC 1.1.1.0), encoded by fig|6666666.1000126.peg.1988.
- 6-methyl-heptanoyl-ACP + Malonyl-acyl-carrierprotein- -> CO2 + ACP + 8-methyl-3-oxo-nonanoyl-ACP in the c0csp. 6-methyl-heptanoyl-ACP:malonyl-[acyl-carrier-protein] C-acyltransferase (decarboxylating) (EC 2.3.1.0), encoded by fig|6666666.1000126.peg.1330 and fig|6666666.1000126.peg.1328.
- 8-methyl-3-oxo-nonanoyl-ACP + NADPH + H+ <-> 8-methyl-3-hydroxy-nonanoyl-ACP + NADP in the c0csp. 8-methyl-3-oxo-nonanoyl-ACP:NADP+ oxidoreductase (EC 1.1.1.0), encoded by fig|6666666.1000126.peg.1988.
- 12-methyl-tridecanoyl-ACP + Malonyl-acyl-carrierprotein- -> CO2 + ACP + 14-methyl-3-oxo-pentadecanoyl-ACP in the c0csp. 12-methyl-tridecanoyl-ACP:malonyl-[acyl-carrier-protein] C-acyltransferase (decarboxylating) (EC 2.3.1.0), encoded by fig|6666666.1000126.peg.1330 and fig|6666666.1000126.peg.1328.
- 14-methyl-3-oxo-pentadecanoyl-ACP + NADPH + H+ <-> 14-methyl-3-hydroxy-pentadecanoyl-ACP + NADP in the c0csp. 14-methyl-3-oxo-pentadecanoyl-ACP:NADP+ oxidoreductase (EC 1.1.1.0), encoded by fig|6666666.1000126.peg.1988.
- 5-methyl-hexanoyl-ACP + Malonyl-acyl-carrierprotein- -> CO2 + ACP + 7-methyl-3-oxo-octanoyl-ACP in the c0csp. 5-methyl-hexanoyl-ACP:malonyl-[acyl-carrier-protein] C-acyltransferase (decarboxylating) (EC 2.3.1.0), encoded by fig|6666666.1000126.peg.1328 and fig|6666666.1000126.peg.1330.
- 7-methyl-3-oxo-octanoyl-ACP + NADPH + H+ <-> 7-methyl-3-hydroxy-octanoyl-ACP + NADP in the c0csp. 7-methyl-3-oxo-octanoyl-ACP:NADP+ oxidoreductase (EC 1.1.1.0), encoded by fig|6666666.1000126.peg.1988.
- 7-methyl-3-hydroxy-octanoyl-ACP -> 7-methyl-trans-oct-2-enoyl-ACP + H2O in the c0csp. 7-methyl-3-hydroxy-octanoyl-ACP hydro-lyase (EC 4.2.1.0), encoded by unknown gene.
- NADH + 7-methyl-trans-oct-2-enoyl-ACP + H+ -> NAD + 7-methyl-octanoyl-ACP in the c0csp. 7-methyl-trans-oct-2-enoyl-ACP:NAD+ oxidoreductase (A-specific) (EC 1.3.1.0), encoded by fig|6666666.1000126.peg.783.
- 4-methyl-hexanoyl-ACP + Malonyl-acyl-carrierprotein- -> CO2 + ACP + 6-methyl-3-oxo-octanoyl-ACP in the c0csp. 4-methyl-hexanoyl-ACP:malonyl-[acyl-carrier-protein] C-acyltransferase (decarboxylating) (EC 2.3.1.0), encoded by fig|6666666.1000126.peg.1328 and fig|6666666.1000126.peg.1330.
- 6-methyl-3-oxo-octanoyl-ACP + NADPH + H+ <-> 6-methyl-3-hydroxy-octanoyl-ACP + NADP in the c0csp. 6-methyl-3-oxo-octanoyl-ACP:NADP+ oxidoreductase (EC 1.1.1.0), encoded by fig|6666666.1000126.peg.1988.
- 6-methyl-3-hydroxy-octanoyl-ACP -> 6-methyl-trans-oct-2-enoyl-ACP + H2O in the c0csp. 6-methyl-3-hydroxy-octanoyl-ACP hydro-lyase (EC 4.2.1.0), encoded by unknown gene.
- 6-methyl-trans-oct-2-enoyl-ACP + NADH + H+ -> NAD + 6-methyl-octanoyl-ACP in the c0csp. 6-methyl-trans-oct-2-enoyl-ACP:NAD+ oxidoreductase (A-specific) (EC 1.3.1.0), encoded by fig|6666666.1000126.peg.783.
- hexadecanoyl-acp + Malonyl-acyl-carrierprotein- -> CO2 + ACP + 3-Oxooctodecanoyl-ACP in the c0csp. 3-Oxooctodecanoyl-ACP:malonyl-[acyl-carrier-protein] C-acyltransferase (decarboxylating) (EC 2.3.1.0), encoded by fig|6666666.1000126.peg.1330 and fig|6666666.1000126.peg.1328.
- 3-Oxooctodecanoyl-ACP + NADPH + H+ <-> 3-Hydroxyoctodecanoyl-ACP + NADP in the c0csp. 3-Hydroxyoctodecanoyl-ACP:NADP+ oxidoreductase (EC 1.1.1.0), encoded by fig|6666666.1000126.peg.1988.
- Malonyl-acyl-carrierprotein- + 8-methyl-nonanoyl-ACP -> CO2 + ACP + 10-methyl-3-oxo-undecanoyl-ACP in the c0csp. 8-methyl-nonanoyl-ACP:malonyl-[acyl-carrier-protein] C-acyltransferase (decarboxylating) (EC 2.3.1.0), encoded by fig|6666666.1000126.peg.1328 and fig|6666666.1000126.peg.1330.
- 10-methyl-3-oxo-undecanoyl-ACP + NADPH + H+ <-> 10-methyl-3-hydroxy-undecanoyl-ACP + NADP in the c0csp. 10-methyl-3-oxo-undecanoyl-ACP:NADP+ oxidoreductase (EC 1.1.1.0), encoded by fig|6666666.1000126.peg.1988.
- Malonyl-acyl-carrierprotein- + 10-methyl-undecanoyl-ACP -> CO2 + ACP + 12-methyl-3-oxo-tridecanoyl-ACP in the c0csp. 10-methyl-undecanoyl-ACP:malonyl-[acyl-carrier-protein] C-acyltransferase (decarboxylating) (EC 2.3.1.0), encoded by fig|6666666.1000126.peg.1330 and fig|6666666.1000126.peg.1328.
- 12-methyl-3-oxo-tridecanoyl-ACP + NADPH + H+ <-> 12-methyl-3-hydroxy-tridecanoyl-ACP + NADP in the c0csp. 12-methyl-3-oxo-tridecanoyl-ACP:NADP+ oxidoreductase (EC 1.1.1.0), encoded by fig|6666666.1000126.peg.1988.
- 5-methyl-3-oxo-hexanoyl-ACP + NADPH + H+ <-> 5-methyl-3-hydroxy-hexanoyl-ACP + NADP in the c0csp. 5-methyl-3-oxo-hexanoyl-ACP:NADP+ oxidoreductase (EC 1.1.1.0), encoded by fig|6666666.1000126.peg.1988.
- 5-methyl-3-hydroxy-hexanoyl-ACP -> 5-methyl-trans-hex-2-enoyl-ACP + H2O in the c0csp. 5-methyl-3-hydroxy-hexanoyl-ACP hydro-lyase (EC 4.2.1.0), encoded by unknown gene.
- 5-methyl-trans-hex-2-enoyl-ACP + NADH + H+ -> NAD + 5-methyl-hexanoyl-ACP in the c0csp. 5-methyl-trans-hex-2-enoyl-ACP:NAD+ oxidoreductase (A-specific) (EC 1.3.1.0), encoded by fig|6666666.1000126.peg.783.
- 4-methyl-3-oxo-pentanoyl-ACP + NADPH + H+ <-> 4-methyl-3-hydroxy-pentanoyl-ACP + NADP in the c0csp. 4-methyl-3-oxo-pentanoyl-ACP:NADP+ oxidoreductase (EC 1.1.1.0), encoded by fig|6666666.1000126.peg.1988.
- NADPH + H+ + 4-methyl-3-oxo-hexanoyl-ACP <-> 4-methyl-3-hydroxy-hexanoyl-ACP + NADP in the c0csp. 4-methyl-3-oxo-hexanoyl-ACP:NADP+ oxidoreductase (EC 1.1.1.0), encoded by fig|6666666.1000126.peg.1988.
- 4-methyl-3-hydroxy-hexanoyl-ACP -> 4-methyl-trans-hex-2-enoyl-ACP + H2O in the c0csp. 4-methyl-3-hydroxy-hexanoyl-ACP hydro-lyase (EC 4.2.1.0), encoded by unknown gene.
- 4-methyl-trans-hex-2-enoyl-ACP + NADH + H+ -> NAD + 4-methyl-hexanoyl-ACP in the c0csp. 4-methyl-trans-hex-2-enoyl-ACP:NAD+ oxidoreductase (A-specific) (EC 1.3.1.0), encoded by fig|6666666.1000126.peg.783.
- Citrate <-> Isocitrate in the c0csp. citrate hydroxymutase (EC 4.2.1.3), encoded by unknown gene and fig|6666666.1000126.peg.1177 and unknown gene and fig|6666666.1000126.peg.1177 and unknown gene.
- -> DNA in the c0csp. DNA replication, encoded by (fig|6666666.1000126.peg.460 or fig|6666666.1000126.peg.2864) and unknown gene and (fig|6666666.1000126.peg.3242 or fig|6666666.1000126.peg.395 or fig|6666666.1000126.peg.810) and fig|6666666.1000126.peg.2832 and (fig|6666666.1000126.peg.2369 or fig|6666666.1000126.peg.2370) and fig|6666666.1000126.peg.1834 and unknown genes and fig|6666666.1000126.peg.3214 and (fig|6666666.1000126.peg.700 or fig|6666666.1000126.peg.699) and fig|6666666.1000126.peg.1433 and fig|6666666.1000126.peg.1001 and unknown gene and fig|6666666.1000126.peg.552 and fig|6666666.1000126.peg.1002 and unknown genes and fig|6666666.1000126.peg.2826 and fig|6666666.1000126.peg.916 and fig|6666666.1000126.peg.2825 and fig|6666666.1000126.peg.3209 and fig|6666666.1000126.peg.2830.
- Guanidinoethyl methyl + ATP <-> N'-Phosphoguanidinoethyl methyl + ADP + H+ in the c0csp. ATP:guanidinoethyyl-methyl-phosphate phosphotransferase (EC 2.7.3.7), encoded by fig|6666666.1000126.peg.2112.
- GTP + Sulfate + H2O + ATP <-> GDP + APS + Phosphate + PPi + H+ in the c0csp. Sulfate adenyltransferase, encoded by (fig|6666666.1000126.peg.1647 or fig|6666666.1000126.peg.1153) and (fig|6666666.1000126.peg.1646 or fig|6666666.1000126.peg.1154).
- APS + trdrd -> AMP + H+ + Sulfite + trdox in the c0csp. AMP sulfite thioredoxin disulfide oxidoreductaseadenosine 5 phosphosulfate forming (EC 1.8.4.10), encoded by fig|6666666.1000126.peg.1152 and unknown gene.
- 3 Oxidizedferredoxin + 3 H2O + H2S <-> 3 Reducedferredoxin + 6 H+ + Sulfite in the c0csp. sulphite reductase (EC 1.8.7.1), encoded by fig|6666666.1000126.peg.1150.
- NADP + H+ + Reducedferredoxin <-> NADPH + Oxidizedferredoxin in the c0csp. Ferredoxin:NADP+ oxidoreductase (EC 1.18.1.2), encoded by fig|6666666.1000126.peg.2001.
- Succinylbenzoyl-CoA -> 1-4-Dihydroxy-2-naphthoate + CoA in the c0csp. O-Succinylbenzoyl-CoA 1,4-dihydroxy-2-naphthoate-lyase (EC 4.1.3.36), encoded by fig|6666666.1000126.peg.2042.
- 1-Acyl-sn-glycero-3-phosphoethanolamine + H2O <-> Glycerophosphoethanolamine + hexadecenoate + H+ in the c0csp. Lysophospholipase L1 (2-acylglycerophosphoethanolamine, n-C16:1) (periplasm) (EC 3.1.1.5), encoded by fig|6666666.1000126.peg.3183 or fig|6666666.1000126.peg.3264.
- 2-Acyl-sn-glycero-3-phosphoethanolamine + H2O <-> H+ + Glycerophosphoethanolamine + ddca in the c0csp. Lysophospholipase L2 (2-acylglycerophosphoethanolamine, n-C12:0) (EC 3.1.1.5), encoded by fig|6666666.1000126.peg.3183 or fig|6666666.1000126.peg.3264.
- L-2-Lysophosphatidylethanolamine + H2O <-> H+ + Glycerophosphoethanolamine + octadecenoate in the c0csp. Lysophospholipase L1 (2-acylglycerophosphoethanolamine, n-C18:1) (periplasm) (EC 3.1.1.5), encoded by fig|6666666.1000126.peg.3183 or fig|6666666.1000126.peg.3264.
- 2-Acyl-sn-glycero-3-phosphoethanolamine + H2O <-> Palmitate + H+ + Glycerophosphoethanolamine in the c0csp. Lysophospholipase L2 (2-acylglycerophosphoethanolamine, n-C16:0) (EC 3.1.1.5), encoded by fig|6666666.1000126.peg.3183 or fig|6666666.1000126.peg.3264.
- 1-hexadecanoyl-sn-glycerol + H2O <-> 2 H+ + Glycerol-3-phosphate + Palmitate in the c0csp. Lysophospholipase L1 (2-acylglycerophosphotidate, n-C16:0) (periplasm) (EC 3.1.1.5), encoded by fig|6666666.1000126.peg.3183 or fig|6666666.1000126.peg.3264.
- Glycerol-3-phosphate + CDP-1,2-diisopentadecanoylglycerol <-> Diisopentadecanoylphosphatidylglycerophosphate + CMP in the c0csp. isopentadecanoyl-CDPdiacylglycerol:sn-glycerol-3-phosphate 3-phosphatidyltransferase (EC 2.7.8.5), encoded by fig|6666666.1000126.peg.622.
- 2-dodecanoyl-sn-glycerol + H2O <-> ddca + 2 H+ + Glycerol-3-phosphate in the c0csp. Lysophospholipase L2 (2-acylglycerophosphotidate, n-C12:0) (EC 3.1.1.5), encoded by fig|6666666.1000126.peg.3183 or fig|6666666.1000126.peg.3264.
- 1-dodecanoyl-sn-glycerol + H2O <-> H+ + Glycerol-3-phosphate + ddca in the c0csp. Lysophospholipase L1 (2-acylglycerophosphotidate, n-C12:0) (periplasm) (EC 3.1.1.5), encoded by fig|6666666.1000126.peg.3183 or fig|6666666.1000126.peg.3264.
- 2-octadec-11-enoyl-sn-glycerol + H2O <-> octadecenoate + 2 H+ + Glycerol-3-phosphate in the c0csp. Lysophospholipase L2 (2-acylglycerophosphotidate, n-C18:1) (EC 3.1.1.5), encoded by fig|6666666.1000126.peg.3264 or fig|6666666.1000126.peg.3183.
- 1-octadec-11-enoyl-sn-glycerol + H2O <-> 2 H+ + Glycerol-3-phosphate + octadecenoate in the c0csp. Lysophospholipase L1 (2-acylglycerophosphotidate, n-C18:1) (periplasm) (EC 3.1.1.5), encoded by fig|6666666.1000126.peg.3264 or fig|6666666.1000126.peg.3183.
- CDP-1,2-dianteisopentadecanoylglycerol + Glycerol-3-phosphate <-> Dianteisopentadecanoylphosphatidylglycerophosphate + CMP in the c0csp. anteisopentadecanoyl-CDPdiacylglycerol:sn-glycerol-3-phosphate 3-phosphatidyltransferase (EC 2.7.8.5), encoded by fig|6666666.1000126.peg.622.
- CDP-1,2-dihexadecanoylglycerol + Glycerol-3-phosphate <-> Phosphatidylglycerophosphate + CMP in the c0csp. Phosphatidylglycerol synthase (n-C16:0) (EC 2.7.8.5), encoded by fig|6666666.1000126.peg.622.
- CDP-1,2-dioctadec-11-enoylglycerol + Glycerol-3-phosphate <-> Phosphatidylglycerophosphate + CMP in the c0csp. Phosphatidylglycerol synthase (n-C18:1) (EC 2.7.8.5), encoded by fig|6666666.1000126.peg.622.
- 2-octadecanoyl-sn-glycerol + H2O <-> ocdca + 2 H+ + Glycerol-3-phosphate in the c0csp. Lysophospholipase L2 (2-acylglycerophosphotidate, n-C18:0) (EC 3.1.1.5), encoded by fig|6666666.1000126.peg.3264 or fig|6666666.1000126.peg.3183.
- Q + Glycerol-3-phosphate <-> QH2 + Glycerone-phosphate in the c0csp. sn-glycerol 3-phosphate:ubiquinone oxidoreductase (EC 1.1.5.3), encoded by fig|6666666.1000126.peg.3196.
- Chinone + Glycerol-3-phosphate <-> Quinol + Glycerone-phosphate in the c0csp. sn-glycerol 3-phosphate:quinone oxidoreductase (EC 1.1.5.3), encoded by fig|6666666.1000126.peg.3196.
- H2O + Glycerone-phosphate -> Phosphate + Glycerone in the c0csp. Glycerone phosphate phosphohydrolase (alkaline optimum) (EC 3.1.3.1, 3.1.3.2), encoded by fig|6666666.1000126.peg.3003 or fig|6666666.1000126.peg.2424.
- 1-octadecanoyl-sn-glycerol + H2O <-> H+ + Glycerol-3-phosphate + ocdca in the c0csp. Lysophospholipase L1 (2-acylglycerophosphotidate, n-C18:0) (periplasm) (EC 3.1.1.5), encoded by fig|6666666.1000126.peg.3183 or fig|6666666.1000126.peg.3264.
- Glycerol-3-phosphate + CDP-1,2-diisohexadecanoylglycerol <-> Diisohexadecanoylphosphatidylglycerophosphate + CMP in the c0csp. isohexadecanoyl-CDPdiacylglycerol:sn-glycerol-3-phosphate 3-phosphatidyltransferase (EC 2.7.8.5), encoded by fig|6666666.1000126.peg.622.
- 2-hexadec-9-enoyl-sn-glycerol + H2O <-> 2 H+ + Glycerol-3-phosphate + hexadecenoate in the c0csp. Lysophospholipase L2 (2-acylglycerophosphotidate, n-C16:1) (EC 3.1.1.5), encoded by fig|6666666.1000126.peg.3264 or fig|6666666.1000126.peg.3183.
- Glycerol-3-phosphate + CDP-1,2-dioctadecanoylglycerol <-> Phosphatidylglycerophosphate + CMP in the c0csp. Phosphatidylglycerol synthase (n-C18:0) (EC 2.7.8.5), encoded by fig|6666666.1000126.peg.622.
- H2O + Phosphatidylglycerophosphate -> Phosphatidylglycerol + Phosphate + H+ in the c0csp. phosphatidylglycerol phosphate phosphatase (n-C18:0) (EC 3.1.3.27), encoded by unknown gene.
- 2 Phosphatidylglycerol -> Stearoylcardiolipin (B. + Glycerol in the c0csp. stearoyl-cardiolipin synthase, encoded by unknown gene.
- 2-hexadecanoyl-sn-glycerol + H2O <-> 2 H+ + Glycerol-3-phosphate + Palmitate in the c0csp. Lysophospholipase L2 (2-acylglycerophosphotidate, n-C16:0) (EC 3.1.1.5), encoded by fig|6666666.1000126.peg.3264 or fig|6666666.1000126.peg.3183.
- Glycerol-3-phosphate + CDP-1,2-ditetradec-7-enoylglycerol <-> Phosphatidylglycerophosphate + CMP in the c0csp. Phosphatidylglycerol synthase (n-C14:1) (EC 2.7.8.5), encoded by fig|6666666.1000126.peg.622.
- 2-tetradecanoyl-sn-glycerol + H2O <-> 2 H+ + Glycerol-3-phosphate + Myristic in the c0csp. Lysophospholipase L2 (2-acylglycerophosphotidate, n-C14:0) (EC 3.1.1.5), encoded by fig|6666666.1000126.peg.3183 or fig|6666666.1000126.peg.3264.
- CDP-1,2-ditetradecanoylglycerol + Glycerol-3-phosphate <-> Phosphatidylglycerophosphate + CMP in the c0csp. Phosphatidylglycerol synthase (n-C14:0) (EC 2.7.8.5), encoded by fig|6666666.1000126.peg.622.
- 1-hexadec-9-enoyl-sn-glycerol + H2O <-> 2 H+ + Glycerol-3-phosphate + hexadecenoate in the c0csp. Lysophospholipase L1 (2-acylglycerophosphotidate, n-C16:1) (periplasm) (EC 3.1.1.5), encoded by fig|6666666.1000126.peg.3183 or fig|6666666.1000126.peg.3264.
- Glycerol-3-phosphate + CDP-1,2-diisotetradecanoylglycerol <-> Diisotetradecanoylphosphatidylglycerophosphate + CMP in the c0csp. isotetradecanoyl-CDPdiacylglycerol:sn-glycerol-3-phosphate 3-phosphatidyltransferase (EC 2.7.8.5), encoded by fig|6666666.1000126.peg.622.
- 1-tetradecanoyl-sn-glycerol + H2O <-> H+ + Glycerol-3-phosphate + Myristic in the c0csp. Lysophospholipase L1 (2-acylglycerophosphotidate, n-C14:0) (periplasm) (EC 3.1.1.5), encoded by fig|6666666.1000126.peg.3264 or fig|6666666.1000126.peg.3183.
- Glycerol-3-phosphate + CDP-1,2-didodecanoylglycerol <-> Phosphatidylglycerophosphate + CMP in the c0csp. Phosphatidylglycerol synthase (n-C12:0) (EC 2.7.8.5), encoded by fig|6666666.1000126.peg.622.
- Glycerol-3-phosphate + CDP-1,2-dihexadec-9-enoylglycerol <-> Phosphatidylglycerophosphate + CMP in the c0csp. Phosphatidylglycerol synthase (n-C16:1) (EC 2.7.8.5), encoded by fig|6666666.1000126.peg.622.
- 2-Acyl-sn-glycero-3-phosphoethanolamine + H2O <-> Myristic + H+ + Glycerophosphoethanolamine in the c0csp. Lysophospholipase L2 (2-acylglycerophosphoethanolamine, n-C14:0) (EC 3.1.1.5), encoded by fig|6666666.1000126.peg.3183 or fig|6666666.1000126.peg.3264.
- 2-Acyl-sn-glycero-3-phosphoethanolamine + H2O <-> H+ + Glycerophosphoethanolamine + octadecenoate in the c0csp. Lysophospholipase L2 (2-acylglycerophosphoethanolamine, n-C18:1) (EC 3.1.1.5), encoded by fig|6666666.1000126.peg.3183 or fig|6666666.1000126.peg.3264.
- 2-Acyl-sn-glycero-3-phosphoethanolamine + H2O <-> H+ + Glycerophosphoethanolamine + ocdca in the c0csp. Lysophospholipase L2 (2-acylglycerophosphoethanolamine, n-C18:0) (EC 3.1.1.5), encoded by fig|6666666.1000126.peg.3264 or fig|6666666.1000126.peg.3183.
- 1-Acyl-sn-glycero-3-phosphoethanolamine + H2O <-> H+ + Glycerophosphoethanolamine + Myristic in the c0csp. Lysophospholipase L1 (2-acylglycerophosphoethanolamine, n-C14:0) (periplasm) (EC 3.1.1.5), encoded by fig|6666666.1000126.peg.3183 or fig|6666666.1000126.peg.3264.
- 1-Acyl-sn-glycero-3-phosphoethanolamine + H2O <-> H+ + Glycerophosphoethanolamine + ddca in the c0csp. Lysophospholipase L1 (2-acylglycerophosphoethanolamine, n-C12:0) (periplasm) (EC 3.1.1.5), encoded by fig|6666666.1000126.peg.3264 or fig|6666666.1000126.peg.3183.
- 1-Acyl-sn-glycero-3-phosphoethanolamine + H2O <-> H+ + Palmitate + Glycerophosphoethanolamine in the c0csp. Lysophospholipase L1 (2-acylglycerophosphoethanolamine, n-C16:0) (periplasm) (EC 3.1.1.5), encoded by fig|6666666.1000126.peg.3183 or fig|6666666.1000126.peg.3264.
- 1-Acyl-sn-glycero-3-phosphoglycerol + H2O <-> H+ + Palmitate + Glycerophosphoglycerol in the c0csp. Lysophospholipase L1 (2-acylglycerophosphoglycerol, n-C16:0) (periplasm) (EC 3.1.1.5), encoded by fig|6666666.1000126.peg.3183 or fig|6666666.1000126.peg.3264.
- 2-Acyl-sn-glycero-3-phosphoglycerol + H2O <-> H+ + Palmitate + Glycerophosphoglycerol in the c0csp. Lysophospholipase L2 (2-acylglycerophosphoglycerol, n-C16:0) (EC 3.1.1.5), encoded by fig|6666666.1000126.peg.3264 or fig|6666666.1000126.peg.3183.
- 1-Acyl-sn-glycero-3-phosphoglycerol + H2O <-> Glycerophosphoglycerol + H+ + hexadecenoate in the c0csp. Lysophospholipase L1 (2-acylglycerophosphoglycerol, n-C16:1) (periplasm) (EC 3.1.1.5), encoded by fig|6666666.1000126.peg.3264 or fig|6666666.1000126.peg.3183.
- 2-Acyl-sn-glycero-3-phosphoglycerol + H2O <-> H+ + ddca + Glycerophosphoglycerol in the c0csp. Lysophospholipase L2 (2-acylglycerophosphoglycerol, n-C12:0) (EC 3.1.1.5), encoded by fig|6666666.1000126.peg.3264 or fig|6666666.1000126.peg.3183.
- 1-Acyl-sn-glycero-3-phosphoglycerol + H2O <-> H+ + ddca + Glycerophosphoglycerol in the c0csp. Lysophospholipase L1 (2-acylglycerophosphoglycerol, n-C12:0) (periplasm) (EC 3.1.1.5), encoded by fig|6666666.1000126.peg.3183 or fig|6666666.1000126.peg.3264.
- 1-Acyl-sn-glycero-3-phosphoglycerol + H2O <-> H+ + ocdca + Glycerophosphoglycerol in the c0csp. Lysophospholipase L1 (2-acylglycerophosphoglycerol, n-C18:0) (periplasm) (EC 3.1.1.5), encoded by fig|6666666.1000126.peg.3183 or fig|6666666.1000126.peg.3264.
- 2-Acyl-sn-glycero-3-phosphoglycerol + H2O <-> H+ + ocdca + Glycerophosphoglycerol in the c0csp. Lysophospholipase L2 (2-acylglycerophosphoglycerol, n-C18:0) (EC 3.1.1.5), encoded by fig|6666666.1000126.peg.3183 or fig|6666666.1000126.peg.3264.
- 1-octadecanoyl-sn-glycerol + 2 H+ + ocdca -> H2O + 1,2-dioctadecanoyl-sn-glycerol in the c0csp. Phospholipase A2 (phosphatidate, n-C18:0) (periplasm) (EC 3.1.1.4), encoded by unknown gene.
- 1,2-dioctadecanoyl-sn-glycerol + CTP <-> CDP-1,2-dioctadecanoylglycerol + PPi + H+ in the c0csp. CDP-diacylglycerol synthetase (n-C18:0) (EC 2.7.7.41), encoded by fig|6666666.1000126.peg.581.
- L-Serine + CDP-1,2-dioctadecanoylglycerol -> CMP + phosphatidylserine + 2 H+ in the c0csp. Phosphatidylserine syntase (n-C18:0) (EC 2.7.8.8), encoded by unknown gene.
- phosphatidylserine + 2 H+ -> phosphatidylethanolamine + CO2 in the c0csp. Phosphatidylserine decarboxylase (n-C18:0) (EC 4.1.1.65), encoded by unknown gene.
- 1-Acyl-sn-glycero-3-phosphoglycerol + H2O <-> H+ + Glycerophosphoglycerol + tetradecenoate in the c0csp. Lysophospholipase L1 (2-acylglycerophosphoglycerol, n-C14:1) (periplasm) (EC 3.1.1.5), encoded by fig|6666666.1000126.peg.3183 or fig|6666666.1000126.peg.3264.
- 2-Acyl-sn-glycero-3-phosphoglycerol + H2O <-> H+ + Glycerophosphoglycerol + Myristic in the c0csp. Lysophospholipase L2 (2-acylglycerophosphoglycerol, n-C14:0) (EC 3.1.1.5), encoded by fig|6666666.1000126.peg.3264 or fig|6666666.1000126.peg.3183.
- 2-Acyl-sn-glycero-3-phosphoglycerol + H2O <-> H+ + Glycerophosphoglycerol + octadecenoate in the c0csp. Lysophospholipase L2 (2-acylglycerophosphoglycerol, n-C18:1) (EC 3.1.1.5), encoded by fig|6666666.1000126.peg.3264 or fig|6666666.1000126.peg.3183.
- 1-Acyl-sn-glycero-3-phosphoglycerol + H2O <-> H+ + Glycerophosphoglycerol + Myristic in the c0csp. Lysophospholipase L1 (2-acylglycerophosphoglycerol, n-C14:0) (periplasm) (EC 3.1.1.5), encoded by fig|6666666.1000126.peg.3264 or fig|6666666.1000126.peg.3183.
- 1-Acyl-sn-glycero-3-phosphoglycerol + H2O <-> H+ + Glycerophosphoglycerol + octadecenoate in the c0csp. Lysophospholipase L1 (2-acylglycerophosphoglycerol, n-C18:1) (periplasm) (EC 3.1.1.5), encoded by fig|6666666.1000126.peg.3183 or fig|6666666.1000126.peg.3264.
- 2-Acyl-sn-glycero-3-phosphoglycerol + H2O <-> H+ + Glycerophosphoglycerol + hexadecenoate in the c0csp. Lysophospholipase L2 (2-acylglycerophosphoglycerol, n-C16:1) (EC 3.1.1.5), encoded by fig|6666666.1000126.peg.3264 or fig|6666666.1000126.peg.3183.
- ATP + CoA + hexadecenoate -> Hexadecenoyl-CoA + PPi + AMP in the c0csp. fatty-acid--CoA ligase (hexadecenoate), peroxisomal, encoded by fig|6666666.1000126.peg.517 or fig|6666666.1000126.peg.1216 or fig|6666666.1000126.peg.2695.
- 2-Acyl-sn-glycero-3-phosphoethanolamine + H2O <-> H+ + Glycerophosphoethanolamine + hexadecenoate in the c0csp. Lysophospholipase L2 (2-acylglycerophosphoethanolamine, n-C16:1) (EC 3.1.1.5), encoded by fig|6666666.1000126.peg.3264 or fig|6666666.1000126.peg.3183.
- 1-Acyl-sn-glycero-3-phosphoethanolamine + H2O <-> H+ + Glycerophosphoethanolamine + tetradecenoate in the c0csp. Lysophospholipase L1 (2-acylglycerophosphoethanolamine, n-C14:1) (periplasm) (EC 3.1.1.5), encoded by fig|6666666.1000126.peg.3264 or fig|6666666.1000126.peg.3183.
- ATP + CoA + octadecenoate -> Octadecenoyl-CoA + PPi + AMP in the c0csp. fatty-acid--CoA ligase (octadecenoate), encoded by fig|6666666.1000126.peg.517 or fig|6666666.1000126.peg.1216 or fig|6666666.1000126.peg.2695.